Citric acid cycle in Staphylococcus aureus subsp aureus T0131
Subsystem of AGORA2 Staphylococcus aureus subsp aureus T0131, a genome-scale metabolic model of Staphylococcus aureus subsp aureus T0131, version 2.01. It holds 21 reactions and 21 genes.

1. aconitase (half-reaction A, Citrate hydro-lyase), EC 4.2.1.3
   Citrate <-> cis-Aconitate + H2O  (cytosol)
   Genes: unknown gene and SAT0131_RS06985

2. aconitase (half-reaction B, Isocitrate hydro-lyase), EC 4.2.1.3
   cis-Aconitate + H2O <-> Isocitrate  (cytosol)
   Genes: unknown gene and SAT0131_RS06985

3. isocitrate dehydrogenase NAD irreversible
   Isocitrate + NAD+ -> 2-Oxoglutarate + CO2 + NADH  (cytosol)

4. 2-oxoglutarate synthase (rev), EC 1.2.7.3
   CO2 + Reduced ferredoxin + Succinyl-CoA <-> 2-Oxoglutarate + CoA + Oxidized ferredoxin + H+  (cytosol)
   Genes: 1006543.3.1248_14.peg

5. 2-oxoglutarate dehydrogenase, EC 1.2.4.2
   2-Oxoglutarate + H+ + Thiamine diphosphate -> 3-Carboxy-1-hydroxypropyl-ThPP + CO2  (cytosol)
   Genes: 1006543.3.1379_12.peg or 1006543.3.1380_11.peg

6. 3-Carboxy-1-hydroxypropyl-ThPP:lipoamide, EC 1.2.4.2
   3-Carboxy-1-hydroxypropyl-ThPP + lipoamide <-> S-Succinyldihydrolipoamide + Thiamine diphosphate  (cytosol)
   Genes: 1006543.3.1379_12.peg or 1006543.3.1380_11.peg

7. Isocitrate Dehydrogenase (NADP), EC 1.1.1.42
   Isocitrate + NADP+ -> 2-Oxoglutarate + CO2 + NADPH  (cytosol)
   Genes: 1006543.3.1662_7.peg

8. Oxaloacetate synthase, reversible, EC 2.3.3.1, 2.3.3.3, 4.1.3.7
   Citrate + CoA + H+ <-> Acetyl-CoA + H2O + Oxaloacetate  (cytosol)
   Genes: 1006543.3.1663.peg

9. Malate Dehydrogenase, EC 1.1.1.299, 1.1.1.37
   L-malate + NAD+ <-> H+ + NADH + Oxaloacetate  (cytosol)
   Genes: 1006543.3.210_38.peg or 1006543.3.2602_38.peg

10. phosphoenolpyruvate carboxykinase, EC 4.1.1.49
   ATP + Oxaloacetate -> ADP + CO2 + Phosphoenolpyruvate  (cytosol)
   Genes: 1006543.3.1761_20.peg

11. succinate dehyrdogenase, EC 1.3.99.1
   FADH2 + Ubiquinone-8 <-> FAD + Ubiquinol-8  (cytosol)
   Genes: (SAT0131_RS05850 and SAT0131_RS05855) or SAT0131_RS05845

12. fumarate reductase, EC 1.3.99.1
   Fumarate + Ubiquinol-8 -> Ubiquinone-8 + Succinate  (cytosol)

13. succinate dehydrogenase, EC 1.3.5.2
   FAD + Succinate <-> FADH2 + Fumarate  (cytosol)
   Genes: SAT0131_RS05850 and SAT0131_RS05845 and SAT0131_RS05855

14. Fumarase, EC 4.2.1.2
   Fumarate + H2O <-> L-malate  (cytosol)
   Genes: 1006543.3.1821_36.peg

15. (S)-Malate:FAD oxidoreductase, irreversible
   FAD + L-malate -> FADH2 + Oxaloacetate  (cytosol)
   Genes: SAT0131_RS14155 or SAT0131_RS12735

16. Malate dehydrogenase (ubiquinone 8 as acceptor), EC 1.1.5.4
   L-malate + Ubiquinone-8 -> Oxaloacetate + Ubiquinol-8  (cytosol)
   Genes: 1006543.3.2351_40.peg

17. Malate dehydrogenase (menaquinone 8 as acceptor), EC 1.1.5.4
   L-malate + Menaquinone 8 -> Menaquinol 8 + Oxaloacetate  (cytosol)
   Genes: 1006543.3.2351_40.peg

18. succinate dehydrogenase (irreversible), EC 1.3.5.2
   Ubiquinone-8 + Succinate -> Fumarate + Ubiquinol-8  (cytosol)
   Genes: 1006543.3.1103_32.peg or 1006543.3.1104_27.peg or 1006543.3.1105_28.peg

19. succinate dehydrogenase (irreversible) (menaquinone8)
   Menaquinone 8 + Succinate -> Fumarate + Menaquinol 8  (cytosol)
   Genes: 1006543.3.1103_32.peg or 1006543.3.1104_27.peg or 1006543.3.1105_28.peg

20. succinyl-CoA synthetase (ADP-forming), EC 6.2.1.5
   ATP + CoA + Succinate <-> ADP + phosphate + Succinyl-CoA  (cytosol)
   Genes: 1006543.3.1203_21.peg or 1006543.3.1204_20.peg

21. succinyl-CoA:enzyme N6-(dihydrolipoyl)lysine S-succinyltransferase, irreversible
   dihydrolipoamide + Succinyl-CoA -> S-Succinyldihydrolipoamide + CoA  (cytosol)
   Genes: 1006543.3.1379_12.peg or 1006543.3.1380_11.peg